One subsystem of AGORA2 Streptococcus mitis SK564, a genome-scale metabolic model of Streptococcus mitis SK564, version 2.01: 6 reactions and 13 genes.

1. 3, 4-Dihydroxyphenylethyleneglycol:NAD+ Oxidoreductase, EC 1.1.1.1
   3,4-Dihydroxymandelaldehyde + H+ + NADH <=> 3,4-Dihydroxyphenylethyleneglycol + NAD+  (cytosol)
   Genes: SMSK564_RS08640 or SMSK564_RS08480 or WP_000649458.1

2. prephenate dehydrogenase, EC 1.3.1.12
   NAD+ + Prephenate => 3-(4-hydroxyphenyl)pyruvate + CO2 + NADH  (cytosol)
   Genes: 585203.3.177_15.peg

3. 4-Hydroxyphenylpyruvate:oxygen oxidoreductase (decarboxylating)
   2 3-(4-hydroxyphenyl)pyruvate + O2 => 2 4-hydroxyphenylacetate + 2 CO2  (cytosol)
   Genes: SMSK564_RS03855 or WP_000191827.1

4. Tyrosine Transaminase, EC 2.6.1.1, 2.6.1.5, 2.6.1.57, 2.6.1.9
   2-Oxoglutarate + L-tyrosine <=> 3-(4-hydroxyphenyl)pyruvate + L-glutamate  (cytosol)
   Genes: 585203.3.1413_18.peg or 585203.3.35_21.peg

5. PrephenateNADP+ oxidoreductase(decarboxylating), EC 1.3.1.13
   NADP+ + Prephenate => 3-(4-hydroxyphenyl)pyruvate + CO2 + NADPH  (cytosol)
   Genes: SMSK564_RS04015 or WP_001140496.1

6. ATP:[protein]-L-tyrosine O-phosphotransferase (receptor-type)
   ATP + H+ + Protein tyrosine <=> Protein Tyrosine Phosphate + ADP  (cytosol)
   Genes: WP_000362878.1 or SMSK564_RS07185 or WP_025170922.1

Subsystem: Tyrosine metabolism